One subsystem of AGORA2 Mycobacterium abscessus M156, a genome-scale metabolic model of Mycobacterium abscessus M156, version 2.01: 5 reactions and 14 genes.
Reactions are grouped by the subsystem they have in other AGORA2 strains.

1. Aminobutyraldehyde Dehydrogenase, EC 1.2.1.-, 1.2.1.19, 1.2.1.3
   4-Aminobutanal + H2O + NAD+ -> 4-Aminobutanoate + 2 H+ + NADH  (cytoplasm)
   Genes: Y1S_RS0112630 or Y1S_RS0121025 or Y1S_RS0109305 or Y1S_RS0121535 or Y1S_RS0104195 or Y1S_RS0112920 or Y1S_RS0115545 or Y1S_RS0117615 or Y1S_RS0100605 or Y1S_RS0102720 or Y1S_RS0117645 or Y1S_RS0103860

2. 4-Aminobutyraldehyde:nad[c]+ oxidoreductase, EC 1.2.1.3
   4-Aminobutanal + H2O + NADP+ <-> 4-Aminobutanoate + 2 H+ + NADPH  (cytoplasm)
   Genes: Y1S_RS0104195 or Y1S_RS0121535 or Y1S_RS0109305 or Y1S_RS0121025 or Y1S_RS0112630 or Y1S_RS0102720 or Y1S_RS0100605 or Y1S_RS0115545 or Y1S_RS0117615 or Y1S_RS0112920

3. Aspartate 1-Decarboxylase, EC 4.1.1.11, 4.1.1.15
   L-aspartate + H+ -> beta-alanine + CO2  (cytoplasm)
   Genes: 1185414.3.1755.peg

4. B-alanine-pyruvate aminotransferase, EC 2.6.1.18
   beta-alanine + Pyruvate <-> L-alanine + 3-oxopropanoate  (cytoplasm)
   Genes: Y1S_RS0122690

5. Beta-Aminopropion Aldehyde:NAD+ Oxidoreductase
   beta-Aminopropion aldehyde + H2O + NAD+ -> beta-alanine + 2 H+ + NADH  (cytoplasm)
   Genes: Y1S_RS0112630 or Y1S_RS0121025 or Y1S_RS0109305 or Y1S_RS0104195 or Y1S_RS0121535 or Y1S_RS0112920 or Y1S_RS0115545 or Y1S_RS0117615 or Y1S_RS0100605 or Y1S_RS0102720

Genes: Y1S_RS0112630, Y1S_RS0121025, Y1S_RS0109305, Y1S_RS0121535, Y1S_RS0104195, Y1S_RS0112920, Y1S_RS0115545, Y1S_RS0117615, Y1S_RS0100605, Y1S_RS0102720, Y1S_RS0117645, Y1S_RS0103860, Y1S_RS0122690, 1185414.3.1755.peg

Subsystem: Beta-alanine metabolism